Paenibacillus_graminis_C4D1M (opencobra/cobratoolbox): Methane metabolism
Organism: Paenibacillus graminis
7 reactions and 8 genes.

- H+ + Formylmethanofuran + 5,6,7,8-tetrahydromethanopterin <-> Methanofuran + N(5)-formyl-5,6,7,8-tetrahydromethanopterin in the cytosol. 5-formyltransferase, encoded by g.1267.peg.3341.
- H2O + 5,10-Methenyl-5,6,7,8-tetrahydromethanopterin <-> H+ + N(5)-formyl-5,6,7,8-tetrahydromethanopterin in the cytosol. 5,10-Methenyltetrahydromethanopterin 10-hydrolase (decyclizing), encoded by g.1267.peg.5509.
- H2O + NAD+ + Formylmethanofuran <-> NADH + CO2 + Methanofuran in the cytosol. Formylmethanofuran:(NAD) oxidoreductase, encoded by g.1267.peg.2441 and g.1267.peg.3691 and unknown gene and g.1267.peg.3065.
- D-arabino-6-Phospho-hex-3-ulose <-> D-Fructose 6-phosphate in the cytosol. 6-phospho-3-hexuloisomerase, encoded by g.1267.peg.254.
- NAD+ + hydroxymethylglutathione <-> H+ + NADH + S-formylglutathionate(1-) in the cytosol. formaldehyde dehydrogenase (EC 1.1.1, 1.1.1.284), encoded by g.1267.peg.2542.
- NADP+ + S-(hydroxymethyl)glutathione(1-) <-> H+ + NADPH + S-formylglutathionate(1-) in the cytosol. S-(hydroxymethyl)glutathione:NADP+ oxidoreductase, encoded by g.1267.peg.2542.
- H+ + Coenzyme F420 + 5,10-Methylenetetrahydromethanopterin <-> Reduced coenzyme F420 + 5,10-Methenyl-5,6,7,8-tetrahydromethanopterin in the cytosol. 5,10-Methylenetetrahydromethanopterin:coenzyme-F420 oxidoreductase, encoded by g.1267.peg.6269 or g.1267.peg.6269.

Genes: g.1267.peg.3341, g.1267.peg.254, g.1267.peg.2542, g.1267.peg.2441, g.1267.peg.3691, g.1267.peg.3065, g.1267.peg.6269, g.1267.peg.5509